Pyrimidine metabolism in Thermoplasma acidophilum (strain ATCC 25905 / DSM 1728 / JCM 9062 / NBRC 15155 / AMRC-C165)
Subsystem of Path2Models BMID000000140373, a genome-scale metabolic model of Thermoplasma acidophilum (strain ATCC 25905 / DSM 1728 / JCM 9062 / NBRC 15155 / AMRC-C165). It holds 35 reactions and 39 genes.
The model assigns no subsystems; reactions are grouped by the KEGG pathway of their KEGG reaction, so a group may be only a fragment of its pathway. Arrows are two-way because the pipeline did not curate directions.

reaction | equation | compartment | EC | gene rule | PMID
MNXR56029_i: ATP:UMP phosphotransferase | UDP + ADP ⇌ ATP + UMP(2-) | intracellular | 2.7.4.14, 2.7.4.22, 2.7.4.25, 2.7.4.4 | Ta0486 or Ta1245 | -
MNXR3967_i: orotidine-5'-phosphate carboxy-lyase (UMP-forming) | H(+) + orotidine 5'-phosphate(3-) ⇌ CO(2) + UMP(2-) | intracellular | 4.1.1.23 | Ta0073 | -
MNXR3903_i: Uridine triphosphate pyrophosphohydrolase | H(+) + diphosphate(3-) + UMP(2-) ⇌ UTP (3-) + H2O | intracellular | 3.1.3.31, 3.1.4.1, 3.6.1.19, 3.6.1.23, 3.6.1.8, 3.6.1.9 | Ta0325 | -
MNXR59158_i: UTP:RNA uridylyltransferase | diphosphate(3-) + A 3'-phosphopolynucleotide ⇌ UTP (3-) + A 3'-phosphopolynucleotide | intracellular | 2.7.7.48, 2.7.7.52, 2.7.7.6 | Ta0389 or Ta0390 or Ta0391 or Ta0392 or Ta0431 or Ta1030 or Ta1089m or Ta1090 or Ta1160 or Ta1295a or Ta1298 or Ta1416 or Ta1006 | -
MNXR59157_i: CTP:RNA cytidylyltransferase (DNA-directed) | A 3'-phosphopolynucleotide + CTP(3-) ⇌ diphosphate(3-) + A 3'-phosphopolynucleotide | intracellular | 2.7.7.48, 2.7.7.6 | Ta0389 or Ta0390 or Ta0391 or Ta0392 or Ta0431 or Ta1030 or Ta1089m or Ta1090 or Ta1160 or Ta1295a or Ta1298 or Ta1416 or Ta1006 | -
MNXR55810_i: Orotidine-5'-phosphate:diphosphate phospho-alpha-D-ribosyl-transferase | orotate + 5-phosphoribosyl diphosphate ⇌ diphosphate(3-) + orotidine 5'-phosphate(3-) | intracellular | 2.4.2.10 | Ta0056 or Ta1164 | -
MNXR14584_i: Deoxycytidine triphosphate:DNA deoxynucleotidyltransferase (DNA-directed) | diphosphate(3-) + DNA ⇌ dCTP(3-) + DNA | intracellular | 2.7.7.7 | Ta0036m or Ta0222 or Ta0450 or Ta0907 or Ta1038 or Ta1376 | -
MNXR55764_i: ATP:dCDP phosphotransferase | H(+) + ATP + dCDP ⇌ dCTP(3-) + ADP | intracellular | 2.7.4.6 | Ta1113 | -
MNXR1475_i: dCTP aminohydrolase | H(+) + H2O + dCTP(3-) ⇌ NH4(+) + dUTP(3-) | intracellular | 3.5.4.13, 3.5.4.14 | Ta0598m | -
MNXR55763_i: ATP:dUDP phosphotransferase | H(+) + ATP + dUDP ⇌ dUTP(3-) + ADP | intracellular | 2.7.4.6 | Ta1113 | -
MNXR1816_i: dUTP nucleotidohydrolase | H2O + dUTP(3-) ⇌ H(+) + diphosphate(3-) + dUMP | intracellular | 3.6.1.19, 3.6.1.23 | Ta0325 | -
MNXR1461_i: dCMP aminohydrolase | H(+) + H2O + dCMP(2-) ⇌ NH4(+) + dUMP | intracellular | 3.5.4.12, 3.5.4.14 | Ta0312 | -
MNXR56041_i: ATP:dUMP phosphotransferase | dUDP + ADP ⇌ dUMP + ATP | intracellular | 2.7.4.14, 2.7.4.22, 2.7.4.25, 2.7.4.4, 2.7.4.9, 2.7.4.- | Ta0081 | -
MNXR1812_i: ATP:deoxyuridine 5'-phosphotransferase | H(+) + dUMP + ADP ⇌ ATP + 2'-deoxyuridine | intracellular | 2.7.1.21, 2.7.1.76 | Ta1214 | -
MNXR1476_i: CTP aminohydrolase | H(+) + H2O + CTP(3-) ⇌ UTP (3-) + NH4(+) | intracellular | 3.5.4.13 | Ta0598m | -
MNXR1317_i: UTP:ammonia ligase (ADP-forming) | 2 H(+) + CTP(3-) + ADP + phosphate ⇌ UTP (3-) + NH4(+) + ATP | intracellular | 6.3.4.2 | Ta0044m | -
MNXR55759_i: ATP:UDP phosphotransferase | H(+) + UDP + ATP ⇌ UTP (3-) + ADP | intracellular | 2.7.4.6 | Ta1113 | -
MNXR32700_i: UTP:L-glutamine amido-ligase (ADP-forming) | 2 H(+) + CTP(3-) + ADP + L-glutamate + phosphate ⇌ UTP (3-) + H2O + ATP + L-glutamine zwitterion | intracellular | 6.3.4.2 | Ta0044m | -
MNXR33037_i: hydrogen-carbonate:L-glutamine amido-ligase (ADP-forming, carbamate-phosphorylating) | H2O + 2 ATP + L-glutamine zwitterion + bicarbonate ⇌ 2 H(+) + carbamoyl phosphate(2-) + 2 ADP + L-glutamate + phosphate | intracellular | 6.3.5.5 | Ta0791 or Ta0792m | -
MNXR856_i: carbamoyl-phosphate:L-aspartate carbamoyltransferase | H(+) + N-carbamoyl-L-aspartate(2-) + phosphate ⇌ carbamoyl phosphate(2-) + L-aspartate(1-) | intracellular | 2.1.3.2 | Ta0574 or Ta0575 | -
MNXR14585_i: deoxythymidine triphosphate:DNA deoxynucleotidyltransferase (DNA-directed) | diphosphate(3-) + DNA ⇌ dTTP(3-) + DNA | intracellular | 2.7.7.7 | Ta0036m or Ta0222 or Ta0450 or Ta0907 or Ta1038 or Ta1376 | -
MNXR55761_i: ATP:dTDP phosphotransferase | H(+) + dTDP + ATP ⇌ dTTP(3-) + ADP | intracellular | 2.7.4.6 | Ta1113 | -
MNXR9364_i: (S)-dihydroorotate:fumarate oxidoreductase | orotate + succinate(2-) ⇌ (S)-dihydroorotate + fumarate(2-) | intracellular | 1.3.98.1 | Ta0404 | -
MNXR1576_i: (S)-dihydroorotate amidohydrolase | H2O + (S)-dihydroorotate ⇌ H(+) + N-carbamoyl-L-aspartate(2-) | intracellular | 3.5.2.3 | Ta1319 | -
MNXR59294_i: (S)-dihydroorotate:quinone oxidoreductase | orotate + a quinol ⇌ a quinone + (S)-dihydroorotate | intracellular | 1.3.5.2 | Ta0404 | -
MNXR5700_i: (S)-dihydroorotate:NAD+ oxidoreductase | H(+) + NADH(2-) + orotate ⇌ (S)-dihydroorotate + NAD(+) | intracellular | 1.3.1.14, 1.3.3.2, 1.3.99.11 | Ta0404 | -
MNXR55760_i: ATP:CDP phosphotransferase | H(+) + CDP + ATP ⇌ CTP(3-) + ADP | intracellular | 2.7.4.3, 2.7.4.6 | Ta1113 | -
MNXR55182_i: ATP:CMP phosphotransferase | CDP + ADP ⇌ ATP + CMP | intracellular | 2.7.4.14, 2.7.4.25, 2.7.4.3 | Ta1245 | -
MNXR55303_i: ATP:dTMP phosphotransferase | dTDP + ADP ⇌ dTMP + ATP | intracellular | 2.7.4.12, 2.7.4.9 | Ta0081 | -
MNXR5091_i: ATP:thymidine 5'-phosphotransferase | H(+) + dTMP + ADP ⇌ ATP + thymidine | intracellular | 2.7.1.21 | Ta1214 | -
MNXR55892_i: 2'-Deoxyuridine 5'-diphosphate:oxidized-thioredoxin 2'-oxidoreductase | thioredoxin + UDP ⇌ thioredoxin disulfide + H2O + dUDP | intracellular | 1.17.4.1 | Ta1475 | -
MNXR5117_i: NADPH:oxidized-thioredoxin oxidoreductase | H(+) + thioredoxin disulfide + NADPH ⇌ thioredoxin + NADP(+) | intracellular | 1.6.4.5, 1.8.1.9 | Ta0984 | -
MNXR55890_i: 2'-Deoxycytidine diphosphate:oxidized-thioredoxin 2'-oxidoreductase | thioredoxin + CDP ⇌ thioredoxin disulfide + H2O + dCDP | intracellular | 1.17.4.1 | Ta1475 | -
MNXR55188_i: ATP:dCMP phosphotransferase | dCDP + ADP ⇌ dCMP(2-) + ATP | intracellular | 2.7.4.14, 2.7.4.25, 2.7.4.- | Ta1245 | -
MNXR55753_i: dCDP nucleotidohydrolase | H2O + dCDP ⇌ H(+) + dCMP(2-) + phosphate | intracellular | 3.6.1.12, 3.6.1.15, 3.6.1.19, 3.6.1.6, 3.6.1.9 | Ta1245 | -

Genes: Ta1475, Ta0486, Ta1245, Ta0791, Ta0792m, Ta0574, Ta0575, Ta1319, Ta0404, Ta0056, Ta1164, Ta0389, Ta0390, Ta0391, Ta0392, Ta0431, Ta1030, Ta1089m, Ta1090, Ta1160, Ta1295a, Ta1298, Ta1416, Ta1006, Ta1113, Ta0598m, Ta0044m, Ta0984, Ta0036m, Ta0222, Ta0450, Ta0907, Ta1038, Ta1376, Ta0312, Ta0081, Ta1214, Ta0073, Ta0325